Glycolysis / Gluconeogenesis in an organism or community that the file does not name
Subsystem of bin33.mdl (vicru93/Community-scale-metabolic-modelling-in-AD), a genome-scale metabolic model of an organism or community that the file does not name. It holds 17 reactions and 48 genes.
The model file names no subsystems; reactions are grouped by the subsystem or pathway that their identifiers have in BiGG, VMH, KEGG or MetaCyc, so a group may be only a fragment of its pathway.

reaction | equation | compartment | EC | gene rule | PMID
ATP:oxaloacetate carboxy-lyase (transphosphorylating;phosphoenolpyruvate-forming) | ATP + Oxaloacetate -> ADP + CO2 + Phosphoenolpyruvate | cytosol | 4.1.1.49 | bin33.fa_assembly.RAST.CDS.1509 and bin33.fa_assembly.RAST.CDS.1509_mRNA | -
ATP:pyruvate 2-O-phosphotransferase | ADP + Phosphoenolpyruvate + H+ -> ATP + Pyruvate | cytosol | 2.7.1.40 | bin33.fa_assembly.RAST.CDS.727 | -
(S)-Lactate:NAD+ oxidoreductase | NAD + L-Lactate <-> NADH + Pyruvate + H+ | cytosol | 1.1.1.27 | bin33.fa_assembly.RAST.CDS.215_mRNA and bin33.fa_assembly.RAST.CDS.846 and bin33.fa_assembly.RAST.CDS.215 and bin33.fa_assembly.RAST.CDS.846_mRNA | -
pyruvate:thiamin diphosphate acetaldehydetransferase (decarboxylating) | Pyruvate + TPP + H+ -> CO2 + 2-Hydroxyethyl-ThPP | cytosol | 2.2.1.6, 1.2.4.1, 4.1.1.1 | (bin33.fa_assembly.RAST.CDS.2093_mRNA and bin33.fa_assembly.RAST.CDS.2093) or (bin33.fa_assembly.RAST.CDS.1619_mRNA and bin33.fa_assembly.RAST.CDS.1203 and bin33.fa_assembly.RAST.CDS.1203_mRNA and bin33.fa_assembly.RAST.CDS.1204_mRNA and bin33.fa_assembly.RAST.CDS.1619 and bin33.fa_assembly.RAST.CDS.1204) | -
2-(alpha-Hydroxyethyl)thiamine diphosphate:lipoamide | Lipoamide + 2-Hydroxyethyl-ThPP -> TPP + S-Acetyldihydrolipoamide | cytosol | 1.2.4.1 | bin33.fa_assembly.RAST.CDS.1619_mRNA and bin33.fa_assembly.RAST.CDS.1203 and bin33.fa_assembly.RAST.CDS.1203_mRNA and bin33.fa_assembly.RAST.CDS.1204_mRNA and bin33.fa_assembly.RAST.CDS.1619 and bin33.fa_assembly.RAST.CDS.1204 | -
acetyl-CoA:enzyme N6-(dihydrolipoyl)lysine S-acetyltransferase | CoA + S-Acetyldihydrolipoamide -> Acetyl-CoA + Dihydrolipoamide | cytosol | 2.3.1.12 | bin33.fa_assembly.RAST.CDS.298 and bin33.fa_assembly.RAST.CDS.298_mRNA | -
2-phospho-D-glycerate hydro-lyase (phosphoenolpyruvate-forming) | 2-Phospho-D-glycerate <-> H2O + Phosphoenolpyruvate | cytosol | 4.2.1.11 | bin33.fa_assembly.RAST.CDS.1695_mRNA and bin33.fa_assembly.RAST.CDS.1695 | -
D-Glyceraldehyde-3-phosphate:NAD+ oxidoreductase(phosphorylating) | NAD + Phosphate + Glyceraldehyde3-phosphate <-> NADH + H+ + 1,3-Bisphospho-D-glycerate | cytosol | 1.2.1.12, 1.2.1.59 | bin33.fa_assembly.RAST.CDS.1491 and bin33.fa_assembly.RAST.CDS.122_mRNA and bin33.fa_assembly.RAST.CDS.122 and bin33.fa_assembly.RAST.CDS.1491_mRNA | -
ATP:3-phospho-D-glycerate 1-phosphotransferase | ATP + 3-Phosphoglycerate <-> ADP + 1,3-Bisphospho-D-glycerate | cytosol | 2.7.2.3 | bin33.fa_assembly.RAST.CDS.1492_mRNA and bin33.fa_assembly.RAST.CDS.1492 | -
3-Phospho-D-glyceroyl phosphate phosphohydrolase | H2O + 1,3-Bisphospho-D-glycerate -> Phosphate + H+ + 3-Phosphoglycerate | cytosol | 3.6.1.7 | bin33.fa_assembly.RAST.CDS.1469 and bin33.fa_assembly.RAST.CDS.1469_mRNA | -
2-Phospho-D-glycerate 2,3-phosphomutase | 2-Phospho-D-glycerate <-> 3-Phosphoglycerate | cytosol | 5.4.2.11, 5.4.2.12, 5.4.2.1 | (bin33.fa_assembly.RAST.CDS.192_mRNA and bin33.fa_assembly.RAST.CDS.192) or bin33.fa_assembly.RAST.CDS.192 or (bin33.fa_assembly.RAST.CDS.1696 and bin33.fa_assembly.RAST.CDS.1696_mRNA) | -
glycogen synthase (ADPGlc) | ADPglucose + glycogen(n-1) <-> ADP + Glycogen | cytosol | 2.4.1.21 | bin33.fa_assembly.RAST.CDS.198 and bin33.fa_assembly.RAST.CDS.198_mRNA | -
Ethanol:NAD+ oxidoreductase | NAD + Ethanol <-> NADH + H+ + Acetaldehyde | cytosol | 1.1.1.71, 1.1.1.1 | bin33.fa_assembly.RAST.CDS.1265 | -
6-phospho-beta-glucosidase | H2O + Salicin-6P -> D-glucose-6-phosphate + Saligenin | cytosol | - | bin33.fa_assembly.RAST.CDS.1457_mRNA and bin33.fa_assembly.RAST.CDS.377 and bin33.fa_assembly.RAST.CDS.885 and bin33.fa_assembly.RAST.CDS.885_mRNA and bin33.fa_assembly.RAST.CDS.377_mRNA and bin33.fa_assembly.RAST.CDS.1457 | -
D-glucose-6-phosphate aldose-ketose-isomerase | D-glucose-6-phosphate <-> D-fructose-6-phosphate | cytosol | 5.3.1.9 | bin33.fa_assembly.RAST.CDS.1026 and bin33.fa_assembly.RAST.CDS.1026_mRNA | -
D-glucose 1-epimerase | D-Glucose <-> beta-D-Glucose | cytosol | 5.1.3.3 | bin33.fa_assembly.RAST.CDS.1128 and bin33.fa_assembly.RAST.CDS.859 and bin33.fa_assembly.RAST.CDS.859_mRNA and bin33.fa_assembly.RAST.CDS.1128_mRNA | -
ATP:alpha-D-glucose 6-phosphotransferase | ATP + ALPHA-D-GLUCOSE <-> ADP + H+ + 6-O-phosphonato-alpha-D-glucopyranose | cytosol | 2.7.1.1, 2.7.1.2 | bin33.fa_assembly.RAST.CDS.1497 and bin33.fa_assembly.RAST.CDS.1497_mRNA | -